Glutamate metabolism in an organism or community that the file does not name
Subsystem of RXN0569 (YiannisVasilas/Project), a genome-scale metabolic model of an organism or community that the file does not name. It holds 4 reactions and 13 genes.
The model file names no subsystems; reactions are grouped by the subsystem or pathway that their identifiers have in BiGG, VMH, KEGG or MetaCyc, so a group may be only a fragment of its pathway.

reaction | equation | compartment | EC | gene rule | PMID
aminotransferase | 4-Aminobutanoate + 2-Oxoglutarate ⇌ L-Glutamate + Succinatesemialdehyde | cytosol | - | 115_46 or 79_40 or 109_9 or 72_53 or 88_32 or 127_145 | -
L-glutamine synthetase | ATP + L-Glutamate + NH3 → ADP + L-Glutamine + H + Orthophosphate | cytosol | 6.3.1.2 | 70_5 or 132_53 or 71_13 or 133_41 or 132_51 | -
aspartyl/glutamyl-tRNA amidotransferase | ATP + L-Glutamine + L-Glutamyl-tRNA(Gln) + H2O → ADP + Glutaminyl-tRNA + L-Glutamate + Orthophosphate | cytosol | 6.3.5.7 | - | -
amidophosphoribosyltransferase | L-Glutamate + Diphosphate + 5-Phosphoribosylamine ⇌ L-Glutamine + H2O + 5-Phospho-alpha-D-ribose1-diphosphate | cytosol | 2.4.2.14 | 111_222 or 118_21 | -

Genes: 70_5, 132_53, 71_13, 133_41, 132_51, 115_46, 79_40, 109_9, 72_53, 88_32, 127_145, 111_222, 118_21